Tetracycline biosynthesis in Isoptericola variabilis (strain 225)
Subsystem of Path2Models BMID000000141307, a genome-scale metabolic model of Isoptericola variabilis (strain 225). It holds 1 reaction and 2 genes.
The model assigns no subsystems; reactions are grouped by the KEGG pathway of their KEGG reaction, so a group may be only a fragment of its pathway. Arrows are two-way because the pipeline did not curate directions.

reaction | equation | compartment | EC | gene rule | PMID
Acetyl-CoA:carbon-dioxide ligase (ADP-forming) | H(+) + malonyl-CoA(5-) + ADP + phosphate <-> acetyl-CoA(4-) + ATP + bicarbonate | intracellular | 6.4.1.2 | Isova_0520 or Isova_0982 | -

Genes: Isova_0520, Isova_0982